Glycerophospholipid metabolism in Staphylococcus aureus subsp aureus 118 (part 1 of 2)
Subsystem of AGORA2 Staphylococcus aureus subsp aureus 118, a genome-scale metabolic model of Staphylococcus aureus subsp aureus 118, version 2.01. It holds 160 reactions and 21 genes.

1. 14-methyl-hexa-decanoyl-ACP[acyl-carrier-protein] transferase (AIHPDCOATA), EC 2.3.1.180
   14-methyl-hexa-decanoyl-ACP + CoA <=> acyl carrier protein + fa12coa,Anteiso-C17:0 CoA Anteisoheptadecanoyl-CoA  (cytosol)
   Genes: OOI_RS0100950
   MetaNetX MNXR53361

2. 2-methylbutanoyl-CoA[acyl-carrier-protein] transferase (2MBCOATA), EC 2.3.1.180
   2-methylbutanoyl-CoA(4-) + acyl carrier protein <=> 2-methylbutanoyl-ACP,2-methylbutyryl-ACP + CoA  (cytosol)
   Genes: OOI_RS0100950
   MetaNetX MNXR53357

3. 12-methyl-tetra-decanoyl-ACP[acyl-carrier-protein] transferase (AIPDCOATA), EC 2.3.1.180
   12-methyl-tetra-decanoyl-ACP + CoA <=> acyl carrier protein + fa4coa,Anteiso-C15:0 CoA Anteisopentadecanoyl-CoA  (cytosol)
   Genes: OOI_RS0100950
   MetaNetX MNXR53360

4. 2-methylpropionyl-CoA[acyl-carrier-protein] transferase (IBCOATA), EC 2.3.1.180
   acyl carrier protein + isobutyryl-CoA(4-) <=> 2-methylpropionyl-ACP,isobutyryl-ACP + CoA  (cytosol)
   Genes: OOI_RS0100950
   MetaNetX MNXR53359

5. 14-methyl-pentadecanoyl-ACP[acyl-carrier-protein] transferase (IHDCOATA), EC 2.3.1.180
   14-methyl-pentadecanoyl-ACP + CoA <=> acyl carrier protein + fa6coa,Iso-C16:0 CoA Isohexadecanoyl-CoA  (cytosol)
   Genes: OOI_RS0100950
   MetaNetX MNXR53365

6. 15-methyl-hexa-decanoyl-ACP[acyl-carrier-protein] transferase (IHPDCOATA), EC 2.3.1.180
   15-methyl-hexa-decanoyl-ACP + CoA <=> acyl carrier protein + fa11coa, Iso-C17:0 CoA Isoheptadecanoyl-CoA  (cytosol)
   Genes: OOI_RS0100950
   MetaNetX MNXR53363

7. 13-methyl-tetra-decanoyl-ACP[acyl-carrier-protein] transferase (IPDCOATA), EC 2.3.1.180
   13-methyl-tetra-decanoyl-ACP + CoA <=> acyl carrier protein + fa3coa,Iso-C15:0 CoA Isopentadecanoyl-CoA  (cytosol)
   Genes: OOI_RS0100950
   MetaNetX MNXR53362

8. 12-methyl-tridecanoyl-ACP[acyl-carrier-protein] transferase (ITDCOATA), EC 2.3.1.180
   12-methyl-tridecanoyl-ACP + CoA <=> acyl carrier protein + fa1coa,Iso-C14:0 CoA Isotetradecanoyl-CoA  (cytosol)
   Genes: OOI_RS0100950
   MetaNetX MNXR53364

9. 3-methylbutanoyl-CoA[acyl-carrier-protein] transferase (IVCOATA), EC 2.3.1.180
   acyl carrier protein + Isovaleryl-CoA <=> 3-methylbutanoyl-ACP,isovaleryl-ACP + CoA  (cytosol)
   Genes: OOI_RS0100950
   MetaNetX MNXR53358

10. hexadecanoyl-ACP[acyl-carrier-protein] transferase (PMTCOATA), EC 2.3.1.180
   CoA + Palmitoyl-ACP (n-C16:0ACP) <=> acyl carrier protein + Palmitoyl-CoA (n-C16:0CoA)  (cytosol)
   Genes: OOI_RS0100950
   MetaNetX MNXR78083

11. stearyl-ACP[acyl-carrier-protein] transferase (STCOATA), EC 2.3.1.180
   CoA + Octadecanoyl-ACP (n-C18:0ACP) <=> acyl carrier protein + Stearoyl-CoA (n-C18:0CoA)  (cytosol)
   Genes: OOI_RS0100950
   MetaNetX MNXR53368

12. tetradecanoyl-ACP[acyl-carrier-protein] transferase (TDCOATA), EC 2.3.1.180
   CoA + Myristoyl-ACP (n-C14:0ACP) <=> acyl carrier protein + Tetradecanoyl-CoA (n-C14:0CoA)  (cytosol)
   Genes: OOI_RS0100950
   MetaNetX MNXR53366

13. myristoyl-1-acylglycerol-3-phosphate O-acyltransferase (ACOAAGPAT140), EC 2.3.1.51
   1-tetradecanoyl-sn-glycerol 3-phosphate + Tetradecanoyl-CoA (n-C14:0CoA) => CoA + 1,2-ditetradecanoyl-sn-glycerol 3-phosphate  (cytosol)
   Genes: OOI_RS0110610
   MetaNetX MNXR94333

14. CDP-diacylglycerol synthetase (n-C14:0) (DASYN140), EC 2.7.7.41
   CTP + H+ + 1,2-ditetradecanoyl-sn-glycerol 3-phosphate => CDP-1,2-ditetradecanoylglycerol + Diphosphate  (cytosol)
   Genes: OOI_RS0100780
   MetaNetX MNXR82152

15. Phosphatidylglycerol synthase (n-C14:0) (PGSA140), EC 2.7.8.5
   CDP-1,2-ditetradecanoylglycerol + Glycerol 3-phosphate => CMP + H+ + Phosphatidylglycerophosphate (ditetradecanoyl, n-C14:0)  (cytosol)
   Genes: OOI_RS0100670
   MetaNetX MNXR69693

16. stearoyl-1-acylglycerol-3-phosphate O-acyltransferase (ACOAAGPAT180), EC 2.3.1.51
   1-octadecanoyl-sn-glycerol 3-phosphate + Stearoyl-CoA (n-C18:0CoA) => CoA + 1,2-dioctadecanoyl-sn-glycerol 3-phosphate  (cytosol)
   Genes: OOI_RS0110610
   MetaNetX MNXR94334

17. CDP-diacylglycerol synthetase (n-C18:0) (DASYN180), EC 2.7.7.41
   CTP + H+ + 1,2-dioctadecanoyl-sn-glycerol 3-phosphate => CDP-1,2-dioctadecanoylglycerol + Diphosphate  (cytosol)
   Genes: OOI_RS0100780
   MetaNetX MNXR82154

18. Phosphatidylglycerol synthase (n-C18:0) (PGSA180), EC 2.7.8.5
   CDP-1,2-dioctadecanoylglycerol + Glycerol 3-phosphate => CMP + H+ + Phosphatidylglycerophosphate (dioctadecanoyl, n-C18:0)  (cytosol)
   Genes: OOI_RS0100670
   MetaNetX MNXR69698

19. phosphatidylglycerol phosphate phosphatase (n-C18:0) (PGPP180), EC 3.1.3.27
   H2O + Phosphatidylglycerophosphate (dioctadecanoyl, n-C18:0) => Phosphatidylglycerol (dioctadecanoyl, n-C18:0) + phosphate  (cytosol)
   MetaNetX MNXR69686

20. stearoyl-cardiolipin synthase (CLPNS180), EC 2.7.8.-
   2 Phosphatidylglycerol (dioctadecanoyl, n-C18:0) <=> cardiolipin (tetraoctadecanoyl, n-C18:0) + Glycerol  (cytosol)
   Genes: OOI_RS0100430 or OOI_RS0102105
   MetaNetX MNXR80555

21. myristoyl-cardiolipin synthase (CLPNS140), EC 2.7.8.-
   2 Phosphatidylglycerol (ditetradecanoyl, n-C14:0) <=> cardiolipin (tetratetradecanoyl, n-C14:0) + Glycerol  (cytosol)
   Genes: OOI_RS0102105 or OOI_RS0100430
   MetaNetX MNXR94338

22. palmitoyl-cardiolipin synthase (CLPNS160), EC 2.7.8.-
   2 Phosphatidylglycerol (dihexadecanoyl, n-C16:0) <=> cardiolipin (tetrahexadecanoyl, n-C16:0) + Glycerol  (cytosol)
   Genes: OOI_RS0100430 or OOI_RS0102105
   MetaNetX MNXR80553

23. anteisopentadecanoyl-cardiolipin synthase (CLPNSAI15), EC 2.7.8.-
   2 Phosphatidylglycerol (12-methyl-tetradecanoyl, anteiso-C15) <=> cardiolipin (12-methyl-tetradecanoyl, anteiso-C15) + Glycerol  (cytosol)
   Genes: OOI_RS0102105 or OOI_RS0100430
   MetaNetX MNXR80560

24. anteisoheptadecanoyl-cardiolipin synthase (CLPNSAI17), EC 2.7.8.-
   2 Phosphatidylglycerol (14-methyl-hexadecanoyl, anteiso-C17) <=> cardiolipin (14-methyl-hexadecanoyl, anteiso-C17) + Glycerol  (cytosol)
   Genes: OOI_RS0100430 or OOI_RS0102105
   MetaNetX MNXR80557

25. isotetradecanoyl-cardiolipin synthase (CLPNSI14), EC 2.7.8.-
   2 Phosphatidylglycerol (12-methyltridecanoyl, iso-C14) <=> cardiolipin (12-methyl-tridecanoyl, iso-C14) + Glycerol  (cytosol)
   Genes: OOI_RS0100430 or OOI_RS0102105
   MetaNetX MNXR80558

26. isopentadecanoyl-cardiolipin synthase (CLPNSI15), EC 2.7.8.-
   2 Phosphatidylglycerol (13-methyltetradecanoyl, iso-C15) <=> cardiolipin (13-methyl-tetradecanoyl, iso-C15) + Glycerol  (cytosol)
   Genes: OOI_RS0102105 or OOI_RS0100430
   MetaNetX MNXR80559

27. isohexadecanoyl-cardiolipin synthase (CLPNSI16), EC 2.7.8.-
   2 Phosphatidylglycerol (14-methylpentadecanoyl, iso-C16) <=> cardiolipin (14-methyl-pentadecanoyl, iso-C16) + Glycerol  (cytosol)
   Genes: OOI_RS0100430 or OOI_RS0102105
   MetaNetX MNXR80561

28. isoheptadecanoyl-cardiolipin synthase (CLPNSI17), EC 2.7.8.-
   2 Phosphatidylglycerol (15-methyl-hexadecanoyl, iso-C17) <=> cardiolipin (15-methyl-hexadecanoyl, iso-C17) + Glycerol  (cytosol)
   Genes: OOI_RS0100430 or OOI_RS0102105
   MetaNetX MNXR80556

29. Glycerol Kinase (GLYK), EC 2.7.1.30
   ATP + Glycerol => ADP + Glycerol 3-phosphate + H+  (cytosol)
   Genes: OOI_RS0100590
   Rhea 21647; KEGG R00847; MetaNetX MNXR100348

30. glycerol-3-phosphate acyltransferase (C12:0) (G3PAT120), EC 2.3.1.15
   Dodecanoyl-ACP (n-C12:0ACP) + Glycerol 3-phosphate => 1-acyl-sn-glycerol 3-phosphate(2-) + acyl carrier protein  (cytosol)
   Genes: OOI_RS0100955 and OOI_RS0100240
   MetaNetX MNXR55513

31. 1-tetradecanoyl-sn-glycerol 3-phosphate O-acyltransferase (n-C12:0) (AGPAT120), EC 2.3.1.51
   1-acyl-sn-glycerol 3-phosphate(2-) + Dodecanoyl-ACP (n-C12:0ACP) => acyl carrier protein + 1,2-didodecanoyl-sn-glycerol 3-phosphate  (cytosol)
   Genes: OOI_RS0110610
   MetaNetX MNXR68311

32. CDP-diacylglycerol synthetase (n-C12:0) (DASYN120), EC 2.7.7.41
   CTP + H+ + 1,2-didodecanoyl-sn-glycerol 3-phosphate => CDP-1,2-didodecanoylglycerol + Diphosphate  (cytosol)
   Genes: OOI_RS0100780
   MetaNetX MNXR68647

33. Phosphatidylglycerol synthase (n-C12:0) (PGSA120), EC 2.7.8.5
   CDP-1,2-didodecanoylglycerol + Glycerol 3-phosphate => CMP + H+ + Phosphatidylglycerophosphate (didodecanoyl, n-C12:0)  (cytosol)
   Genes: OOI_RS0100670
   MetaNetX MNXR69692

34. Lysophospholipase L1 (2-acylglycerophosphotidate, n-C12:0) (LPLIPAL1A120), EC 3.1.1.5
   1-acyl-sn-glycerol 3-phosphate(2-) + H2O => laurate + Glycerol 3-phosphate + H+  (cytosol)
   Genes: OOI_RS0112165
   MetaNetX MNXR3269

35. glycerol-3-phosphate acyltransferase (C14:0) (G3PAT140), EC 2.3.1.15
   Glycerol 3-phosphate + Myristoyl-ACP (n-C14:0ACP) => 1-tetradecanoyl-sn-glycerol 3-phosphate + acyl carrier protein  (cytosol)
   Genes: OOI_RS0100955 and OOI_RS0100240
   MetaNetX MNXR69065

36. 1-tetradecanoyl-sn-glycerol 3-phosphate O-acyltransferase (n-C14:0) (AGPAT140), EC 2.3.1.51
   1-tetradecanoyl-sn-glycerol 3-phosphate + Myristoyl-ACP (n-C14:0ACP) => acyl carrier protein + 1,2-ditetradecanoyl-sn-glycerol 3-phosphate  (cytosol)
   Genes: OOI_RS0110610
   MetaNetX MNXR81582

37. Lysophospholipase L1 (2-acylglycerophosphotidate, n-C14:0) (LPLIPAL1A140), EC 3.1.1.5
   1-tetradecanoyl-sn-glycerol 3-phosphate + H2O => Glycerol 3-phosphate + H+ + tetradecanoate (n-C14:0)  (cytosol)
   Genes: OOI_RS0112165
   MetaNetX MNXR3270

38. glycerol-3-phosphate acyltransferase (C14:1) (G3PAT141), EC 2.3.1.15
   Glycerol 3-phosphate + cis-tetradec-7-enoyl-[acyl-carrier protein] (n-C14:1) => 1-tetradec-7-enoyl-sn-glycerol 3-phosphate + acyl carrier protein  (cytosol)
   Genes: OOI_RS0100955 and OOI_RS0100240
   MetaNetX MNXR69066

39. 1-tetradec-7-enoyl-sn-glycerol 3-phosphate O-acyltransferase (n-C14:1) (AGPAT141), EC 2.3.1.51
   1-tetradec-7-enoyl-sn-glycerol 3-phosphate + cis-tetradec-7-enoyl-[acyl-carrier protein] (n-C14:1) => acyl carrier protein + 1,2-ditetradec-7-enoyl-sn-glycerol 3-phosphate  (cytosol)
   Genes: OOI_RS0110610
   MetaNetX MNXR68313

40. CDP-diacylglycerol synthetase (n-C14:1) (DASYN141), EC 2.7.7.41
   CTP + H+ + 1,2-ditetradec-7-enoyl-sn-glycerol 3-phosphate => CDP-1,2-ditetradec-7-enoylglycerol + Diphosphate  (cytosol)
   Genes: OOI_RS0100780
   MetaNetX MNXR68649

41. Phosphatidylglycerol synthase (n-C14:1) (PGSA141), EC 2.7.8.5
   CDP-1,2-ditetradec-7-enoylglycerol + Glycerol 3-phosphate => CMP + H+ + Phosphatidylglycerophosphate (ditetradec-7-enoyl, n-C14:1)  (cytosol)
   Genes: OOI_RS0100670
   MetaNetX MNXR69694

42. Lysophospholipase L1 (2-acylglycerophosphotidate, n-C14:1) (LPLIPAL1A141), EC 3.1.1.5
   1-tetradec-7-enoyl-sn-glycerol 3-phosphate + H2O => Glycerol 3-phosphate + H+ + tetradecenoate (n-C14:1)  (cytosol)
   Genes: OOI_RS0112165
   MetaNetX MNXR69333

43. glycerol-3-phosphate acyltransferase (C16:0) (G3PAT160), EC 2.3.1.15
   Glycerol 3-phosphate + Palmitoyl-ACP (n-C16:0ACP) => 1-hexadecanoyl-sn-glycerol 3-phosphate + acyl carrier protein  (cytosol)
   Genes: OOI_RS0100240 and OOI_RS0100955
   MetaNetX MNXR69067

44. palmitoyl-1-acylglycerol-3-phosphate O-acyltransferase (ACOAAGPAT160), EC 2.3.1.51
   1-hexadecanoyl-sn-glycerol 3-phosphate + Palmitoyl-CoA (n-C16:0CoA) => CoA + 1,2-dihexadecanoyl-sn-glycerol 3-phosphate  (cytosol)
   Genes: OOI_RS0110610
   MetaNetX MNXR94332

45. CDP-diacylglycerol synthetase (n-C16:0) (DASYN160), EC 2.7.7.41
   CTP + H+ + 1,2-dihexadecanoyl-sn-glycerol 3-phosphate => CDP-1,2-dihexadecanoylglycerol + Diphosphate  (cytosol)
   Genes: OOI_RS0100780
   MetaNetX MNXR82153

46. Phosphatidylglycerol synthase (n-C16:0) (PGSA160), EC 2.7.8.5
   CDP-1,2-dihexadecanoylglycerol + Glycerol 3-phosphate => CMP + H+ + Phosphatidylglycerophosphate (dihexadecanoyl, n-C16:0)  (cytosol)
   Genes: OOI_RS0100670
   MetaNetX MNXR69695

47. 1-hexadecanoyl-sn-glycerol 3-phosphate O-acyltransferase (n-C16:0) (AGPAT160), EC 2.3.1.51
   1-hexadecanoyl-sn-glycerol 3-phosphate + Palmitoyl-ACP (n-C16:0ACP) => acyl carrier protein + 1,2-dihexadecanoyl-sn-glycerol 3-phosphate  (cytosol)
   Genes: OOI_RS0110610
   MetaNetX MNXR81583

48. Lysophospholipase L1 (2-acylglycerophosphotidate, n-C16:0) (LPLIPAL1A160), EC 3.1.1.5
   1-hexadecanoyl-sn-glycerol 3-phosphate + H2O => Glycerol 3-phosphate + H+ + Hexadecanoate (n-C16:0)  (cytosol)
   Genes: OOI_RS0112165
   MetaNetX MNXR69334

49. glycerol-3-phosphate acyltransferase (C16:1) (G3PAT161), EC 2.3.1.15
   Glycerol 3-phosphate + cis-hexadec-9-enoyl-[acyl-carrier protein] (n-C16:1) => 1-hexadec-9-enoyl-sn-glycerol 3-phosphate + acyl carrier protein  (cytosol)
   Genes: OOI_RS0100240 and OOI_RS0100955
   MetaNetX MNXR82925

50. 1-hexadec-7-enoyl-sn-glycerol 3-phosphate O-acyltransferase (n-C16:1) (AGPAT161), EC 2.3.1.51
   1-hexadec-9-enoyl-sn-glycerol 3-phosphate + cis-hexadec-9-enoyl-[acyl-carrier protein] (n-C16:1) => acyl carrier protein + 1,2-dihexadec-9-enoyl-sn-glycerol 3-phosphate  (cytosol)
   Genes: OOI_RS0110610
   MetaNetX MNXR81585

51. CDP-diacylglycerol synthetase (n-C16:1) (DASYN161), EC 2.7.7.41
   CTP + H+ + 1,2-dihexadec-9-enoyl-sn-glycerol 3-phosphate => CDP-1,2-dihexadec-9-enoylglycerol + Diphosphate  (cytosol)
   Genes: OOI_RS0100780
   MetaNetX MNXR68652

52. Phosphatidylglycerol synthase (n-C16:1) (PGSA161), EC 2.7.8.5
   CDP-1,2-dihexadec-9-enoylglycerol + Glycerol 3-phosphate => CMP + H+ + Phosphatidylglycerophosphate (dihexadec-9-enoyl, n-C16:1)  (cytosol)
   Genes: OOI_RS0100670
   MetaNetX MNXR69697

53. Lysophospholipase L1 (2-acylglycerophosphotidate, n-C16:1) (LPLIPAL1A161), EC 3.1.1.5
   1-hexadec-9-enoyl-sn-glycerol 3-phosphate + H2O => Glycerol 3-phosphate + H+ + Hexadecenoate (n-C16:1)  (cytosol)
   Genes: OOI_RS0112165
   MetaNetX MNXR80380

54. glycerol-3-phosphate acyltransferase (C18:0) (G3PAT180), EC 2.3.1.15
   Glycerol 3-phosphate + Octadecanoyl-ACP (n-C18:0ACP) => 1-octadecanoyl-sn-glycerol 3-phosphate + acyl carrier protein  (cytosol)
   Genes: OOI_RS0100955 and OOI_RS0100240
   MetaNetX MNXR82926

55. 1-octadecanoyl-sn-glycerol 3-phosphate O-acyltransferase (n-C18:0) (AGPAT180), EC 2.3.1.51
   1-octadecanoyl-sn-glycerol 3-phosphate + Octadecanoyl-ACP (n-C18:0ACP) => acyl carrier protein + 1,2-dioctadecanoyl-sn-glycerol 3-phosphate  (cytosol)
   Genes: OOI_RS0110610
   MetaNetX MNXR81586

56. Phosphatidate phosphatase (n-C18:0) (PAPA180), EC 3.1.3.4
   H2O + 1,2-dioctadecanoyl-sn-glycerol 3-phosphate => 1,2-Diacyl-sn-glycerol (dioctadecanoyl, n-C18:0) + phosphate  (cytosol)
   MetaNetX MNXR94236

57. diacylglycerol kinase (n-C18:0) (DAGK180), EC 2.7.1.107
   1,2-Diacyl-sn-glycerol (dioctadecanoyl, n-C18:0) + ATP => ADP + H+ + 1,2-dioctadecanoyl-sn-glycerol 3-phosphate  (cytosol)
   Genes: OOI_RS0107295
   MetaNetX MNXR94183

58. Lysophospholipase L1 (2-acylglycerophosphotidate, n-C18:0) (LPLIPAL1A180), EC 3.1.1.5
   1-octadecanoyl-sn-glycerol 3-phosphate + H2O => Glycerol 3-phosphate + H+ + octadecanoate (n-C18:0)  (cytosol)
   Genes: OOI_RS0112165
   MetaNetX MNXR69336

59. glycerol-3-phosphate acyltransferase (C18:1) (G3PAT181), EC 2.3.1.15
   Glycerol 3-phosphate + cis-octadec-11-enoyl-[acyl-carrier protein] (n-C18:1) => 1-octadec-11-enoyl-sn-glycerol 3-phosphate + acyl carrier protein  (cytosol)
   Genes: OOI_RS0100240 and OOI_RS0100955
   MetaNetX MNXR82928

60. 1-octadec-7-enoyl-sn-glycerol 3-phosphate O-acyltransferase (n-C18:1) (AGPAT181), EC 2.3.1.51
   1-octadec-11-enoyl-sn-glycerol 3-phosphate + cis-octadec-11-enoyl-[acyl-carrier protein] (n-C18:1) => acyl carrier protein + 1,2-dioctadec-11-enoyl-sn-glycerol 3-phosphate  (cytosol)
   Genes: OOI_RS0110610
   MetaNetX MNXR81588

61. CDP-diacylglycerol synthetase (n-C18:1) (DASYN181), EC 2.7.7.41
   CTP + H+ + 1,2-dioctadec-11-enoyl-sn-glycerol 3-phosphate => CDP-1,2-dioctadec-11-enoylglycerol + Diphosphate  (cytosol)
   Genes: OOI_RS0100780
   MetaNetX MNXR68654

62. Phosphatidylglycerol synthase (n-C18:1) (PGSA181), EC 2.7.8.5
   CDP-1,2-dioctadec-11-enoylglycerol + Glycerol 3-phosphate => CMP + H+ + Phosphatidylglycerophosphate (dioctadec-11-enoyl, n-C18:1)  (cytosol)
   Genes: OOI_RS0100670
   MetaNetX MNXR69699

63. Lysophospholipase L1 (2-acylglycerophosphotidate, n-C18:1) (LPLIPAL1A181), EC 3.1.1.5
   1-octadec-11-enoyl-sn-glycerol 3-phosphate + H2O => Glycerol 3-phosphate + H+ + octadecenoate (n-C18:1)  (cytosol)
   Genes: OOI_RS0112165
   MetaNetX MNXR69337

64. anteisopentadecanoyl-glycerol-3-phosphate O-acyltransferase (G3PATAI15), EC 2.3.1.15
   fa4coa,Anteiso-C15:0 CoA Anteisopentadecanoyl-CoA + Glycerol 3-phosphate + H+ => 1-anteisopentadecanoyl-sn-glycerol 3-phosphate (12-methyl-tetradecanoyl, anteiso-C15) + CoA  (cytosol)
   Genes: OOI_RS0100955 and OOI_RS0100240
   MetaNetX MNXR28666

65. anteisopentadecanoyl-1-acylglycerol-3-phosphate O-acyltransferase (ACOAAGPATAI15), EC 2.3.1.51
   1-anteisopentadecanoyl-sn-glycerol 3-phosphate (12-methyl-tetradecanoyl, anteiso-C15) + fa4coa,Anteiso-C15:0 CoA Anteisopentadecanoyl-CoA => CoA + H+ + 1,2-dianteisopentadecanoyl-sn-glycerol 3-phosphate (12-methyl-tetradecanoyl, anteiso-C15)  (cytosol)
   Genes: OOI_RS0110610
   MetaNetX MNXR28675

66. anteisopentadecanoyl-phosphatidate cytidylyltransferase (DASYNAI15), EC 2.7.7.41
   CTP + H+ + 1,2-dianteisopentadecanoyl-sn-glycerol 3-phosphate (12-methyl-tetradecanoyl, anteiso-C15) => CDP-1,2-dianteisopentadecanoylglycerol (12-methyl-tetradecanoyl, anteiso-C15) + Diphosphate  (cytosol)
   Genes: OOI_RS0100780
   MetaNetX MNXR80505

67. anteisopentadecanoyl-CDPdiacylglycerolsn-glycerol-3-phosphate 3-phosphatidyltransferase (PGSAAI15), EC 2.7.8.5
   CDP-1,2-dianteisopentadecanoylglycerol (12-methyl-tetradecanoyl, anteiso-C15) + Glycerol 3-phosphate => CMP + H+ + Phosphatidylglycerophosphate (12-methyl-tetradecanoyl, anteiso-C15)  (cytosol)
   Genes: OOI_RS0100670
   MetaNetX MNXR28720

68. anteisoheptadecanoyl-glycerol-3-phosphate O-acyltransferase (G3PATAI17), EC 2.3.1.15
   fa12coa,Anteiso-C17:0 CoA Anteisoheptadecanoyl-CoA + Glycerol 3-phosphate => 1-anteisoheptadecanoyl-sn-glycerol 3-phosphate (14-methyl-hexadecanoyl, anteiso-C17) + CoA  (cytosol)
   Genes: OOI_RS0100240 and OOI_RS0100955
   MetaNetX MNXR28663

69. anteisoheptadecanoyl-1-acylglycerol-3-phosphate O-acyltransferase (ACOAAGPATAI17), EC 2.3.1.51
   1-anteisoheptadecanoyl-sn-glycerol 3-phosphate (14-methyl-hexadecanoyl, anteiso-C17) + fa12coa,Anteiso-C17:0 CoA Anteisoheptadecanoyl-CoA => CoA + 1,2-dianteisoheptadecanoyl-sn-glycerol 3-phosphate (14-methyl-hexadecanoyl, anteiso-C17)  (cytosol)
   Genes: OOI_RS0110610
   MetaNetX MNXR28671

70. anteisoheptadecanoyl-phosphatidate cytidylyltransferase (DASYNAI17), EC 2.7.7.41
   CTP + H+ + 1,2-dianteisoheptadecanoyl-sn-glycerol 3-phosphate (14-methyl-hexadecanoyl, anteiso-C17) => CDP-1,2-dianteisoheptadecanoylglycerol (14-methyl-hexadecanoyl, anteiso-C17) + Diphosphate  (cytosol)
   Genes: OOI_RS0100780
   MetaNetX MNXR80502

71. anteisoheptadecanoyl-CDPdiacylglycerolsn-glycerol-3-phosphate 3-phosphatidyltransferase (PGSAAI17), EC 2.7.8.5
   CDP-1,2-dianteisoheptadecanoylglycerol (14-methyl-hexadecanoyl, anteiso-C17) + Glycerol 3-phosphate => CMP + H+ + Phosphatidylglycerophosphate (14-methyl-hexadecanoyl, anteiso-C17)  (cytosol)
   Genes: OOI_RS0100670
   MetaNetX MNXR28717

72. anteisoheptadecanoyl-Phosphatidylglycerophosphate phosphohydrolase (PGPPAI17), EC 3.1.3.27
   H2O + Phosphatidylglycerophosphate (14-methyl-hexadecanoyl, anteiso-C17) => Phosphatidylglycerol (14-methyl-hexadecanoyl, anteiso-C17) + phosphate  (cytosol)
   MetaNetX MNXR28723

73. anteisoheptadecanoyl-CDPdiacylglycerol-serine O-phosphatidyltransferase (PSSAAI17), EC 2.7.8.8
   CDP-1,2-dianteisoheptadecanoylglycerol (14-methyl-hexadecanoyl, anteiso-C17) + L-serine => CMP + H+ + Phosphatidylserine (14-methyl-hexadecanoyl, anteiso-C17)  (cytosol)
   MetaNetX MNXR28684

74. anteisoheptadecanoyl-phosphatidylserine decarboxylase (PSDAI17), EC 4.1.1.65
   H+ + Phosphatidylserine (14-methyl-hexadecanoyl, anteiso-C17) => CO2 + Phosphatidylethanolamine (14-methyl-hexadecanoyl, anteiso-C17)  (cytosol)
   MetaNetX MNXR28690

75. anteisoheptadecanoyl-phosphatidic acid phosphatase (PAAI17P), EC 3.1.3.4
   H2O + 1,2-dianteisoheptadecanoyl-sn-glycerol 3-phosphate (14-methyl-hexadecanoyl, anteiso-C17) => 1,2-Dianteisoheptadecanoyl-sn-glycerol + phosphate  (cytosol)
   MetaNetX MNXR28696

76. anteisoheptadecanoyl-UDP-glucosyltransferase (monoglucosyl) (AIHDUDPMG)
   1,2-Dianteisoheptadecanoyl-sn-glycerol + UDPglucose <=> H+ + Monoglucosyl-1,2 dianteisoheptadecanoylglycerol + UDP  (cytosol)
   Genes: OOI_RS0103050
   MetaNetX MNXR80529

77. anteisoheptadecanoyl-UDP-glucosyltransferase (diglucosyl) (AIHDUPDG)
   Monoglucosyl-1,2 dianteisoheptadecanoylglycerol + UDPglucose <=> Diglucosyl-1,2 dianteisoheptadecanoylglycerol + H+ + UDP  (cytosol)
   Genes: OOI_RS0103050
   MetaNetX MNXR80520

78. anteisoheptadecanoyl-Diacylglycerol kinase (IAHDGK), EC 2.7.1.107
   1,2-Dianteisoheptadecanoyl-sn-glycerol + ATP => ADP + H+ + 1,2-dianteisoheptadecanoyl-sn-glycerol 3-phosphate (14-methyl-hexadecanoyl, anteiso-C17)  (cytosol)
   Genes: OOI_RS0107295
   MetaNetX MNXR28711

79. isotetradecanoyl-glycerol-3-phosphate O-acyltransferase (G3PATI14), EC 2.3.1.15
   Glycerol 3-phosphate + H+ + fa1coa,Iso-C14:0 CoA Isotetradecanoyl-CoA => 1-isotetradecanoyl-sn-glycerol 3-phosphate (12-methyl-tridecanoyl, iso-C14) + CoA  (cytosol)
   Genes: OOI_RS0100955 and OOI_RS0100240
   MetaNetX MNXR28664

80. isotetradecanoyl-1-acylglycerol-3-phosphate O-acyltransferase (ACOAAGPATI14), EC 2.3.1.51
   1-isotetradecanoyl-sn-glycerol 3-phosphate (12-methyl-tridecanoyl, iso-C14) + fa1coa,Iso-C14:0 CoA Isotetradecanoyl-CoA => CoA + H+ + 1,2-diisotetradecanoyl-sn-glycerol 3-phosphate (12-methyl-tridecanoyl, iso-C14)  (cytosol)
   Genes: OOI_RS0110610
   MetaNetX MNXR28673